GCA_014131695.1 (dienerlab/2026_strain_course): pyrimidine ribonucleosides salvage I
Organism: an organism or community that the file does not name
22 reactions and 1 gene.

1. ATP:cytidine 5'-phosphotransferase, EC 2.7.1.48, 2.7.1.213
   ATP + Cytidine -> H+ + ADP + CMP  (cytosol)
   Genes: CP036346_1_1357

2. UTP:cytidine 5'-phosphotransferase, EC 2.7.1.48, 2.7.1.213
   UTP + Cytidine -> H+ + UDP + CMP  (cytosol)
   Genes: CP036346_1_1357

3. GTP:cytidine 5'-phosphotransferase, EC 2.7.1.48, 2.7.1.213
   GTP + Cytidine -> H+ + GDP + CMP  (cytosol)
   Genes: CP036346_1_1357

4. ITP:cytidine 5'-phosphotransferase, EC 2.7.1.48, 2.7.1.213
   Cytidine + ITP -> H+ + CMP + IDP  (cytosol)
   Genes: CP036346_1_1357

5. dATP:cytidine 5'-phosphotransferase, EC 2.7.1.48, 2.7.1.213
   Cytidine + dATP -> H+ + CMP + dADP  (cytosol)
   Genes: CP036346_1_1357

6. Cytidine aminohydrolase, EC 3.5.4.5
   H2O + H+ + Cytidine -> NH3 + Uridine  (cytosol)

7. ATP:uridine 5'-phosphotransferase, EC 2.7.1.48, 2.7.1.213
   ATP + Uridine -> H+ + ADP + UMP  (cytosol)
   Genes: CP036346_1_1357

8. UTP:uridine 5'-phosphotransferase, EC 2.7.1.48, 2.7.1.213
   UTP + Uridine -> H+ + UDP + UMP  (cytosol)
   Genes: CP036346_1_1357

9. GTP:uridine 5'-phosphotransferase, EC 2.7.1.48, 2.7.1.213
   GTP + Uridine -> H+ + UMP + GDP  (cytosol)
   Genes: CP036346_1_1357

10. ITP:uridine 5'-phosphotransferase, EC 2.7.1.48, 2.7.1.213
   ITP + Uridine -> H+ + UMP + IDP  (cytosol)
   Genes: CP036346_1_1357

11. dATP:uridine 5'-phosphotransferase, EC 2.7.1.48, 2.7.1.213
   Uridine + dATP -> H+ + UMP + dADP  (cytosol)
   Genes: CP036346_1_1357

12. dGTP:uridine 5'-phosphotransferase, EC 2.7.1.48, 2.7.1.213
   Uridine + dGTP -> H+ + UMP + dGDP  (cytosol)
   Genes: CP036346_1_1357

13. dTTP:uridine 5'-phosphotransferase, EC 2.7.1.48, 2.7.1.213
   Uridine + TTP -> H+ + UMP + dTDP  (cytosol)
   Genes: CP036346_1_1357

14. dCTP:uridine 5'-phosphotransferase, EC 2.7.1.48, 2.7.1.213
   Uridine + dCTP -> H+ + UMP + dCDP  (cytosol)
   Genes: CP036346_1_1357

15. dUTP:uridine 5'-phosphotransferase, EC 2.7.1.48, 2.7.1.213
   Uridine + dUTP -> H+ + UMP + dUDP  (cytosol)
   Genes: CP036346_1_1357

16. dGTP:cytidine 5'-phosphotransferase, EC 2.7.1.48, 2.7.1.213
   Cytidine + dGTP -> H+ + CMP + dGDP  (cytosol)
   Genes: CP036346_1_1357

17. dTTP:cytidine 5'-phosphotransferase, EC 2.7.1.48, 2.7.1.213
   Cytidine + TTP -> H+ + CMP + dTDP  (cytosol)
   Genes: CP036346_1_1357

18. dCTP:cytidine 5'-phosphotransferase, EC 2.7.1.48, 2.7.1.213
   Cytidine + dCTP -> H+ + CMP + dCDP  (cytosol)
   Genes: CP036346_1_1357

19. dUTP:cytidine 5'-phosphotransferase, EC 2.7.1.48, 2.7.1.213
   Cytidine + dUTP -> H+ + CMP + dUDP  (cytosol)
   Genes: CP036346_1_1357

20. Deoxycytidine aminohydrolase, EC 3.5.4.5
   H2O + H+ + Deoxycytidine -> NH3 + Deoxyuridine  (cytosol)

21. 5'-deoxy-5-fluorocytidine aminohydrolase, EC 3.5.4.5
   H2O + H+ + 5'-Deoxy-5-fluorocytidine -> NH3 + Doxifluridine  (cytosol)

22. ATP:5-fluorouridine 5'-phosphotransferase, EC 2.7.1.48, 2.7.1.213
   ATP + 5-Fluorouridine -> ADP + 5-Fluorouridine monophosphate  (cytosol)
   Genes: CP036346_1_1357